A KEGG organism pathway
Organism: Danio rerio (zebrafish) (Eukaryotes > Animals > Fishes > Cypriniformes) (part 11 of 13)
The steps and any description are KEGG's general ones. This genome's genes are matched to them by orthology.

Further reactions:
1-Acylglycerol <=> 1,2-Diacyl-sn-glycerol. 2,3-Dehydroacyl-CoA + 1-Acylglycerol <=> CoA + 1,2-Diacyl-sn-glycerol (R03756, EC 2.3.1.22). Catalysed by 2-acylglycerol O-acyltransferase 2: mogat3a, mogat2.
Lactosylceramide <=> Globotriaosylceramide. H2O + Globotriaosylceramide <=> D-Galactose + Lactosylceramide (R05961, EC 3.2.1.22). Catalysed by alpha-galactosidase: gla.
Globotriaosylceramide <=> Globoside. H2O + Globoside <=> N-Acetyl-D-galactosamine + Globotriaosylceramide (R05963, EC 3.2.1.52). Catalysed by hexosaminidase: hexb, hexa.
Galactosylgloboside <=> Monosialylgalactosylgloboside. CMP-N-acetylneuraminate + Galactosylgloboside <=> CMP + Monosialylgalactosylgloboside (R05967, EC 2.4.3.2). Catalysed by beta-galactoside alpha-2,3-sialyltransferase (sialyltransferase 4B): st3gal2.
GM3 <=> GM2. UDP-N-acetyl-D-galactosamine + GM3 <=> UDP + GM2 (R05939, EC 2.4.1.92). Catalysed by (N-Acetylneuraminyl)-galactosylglucosylceramide N-acetylgalactosaminyltransferase: b4galnt1a (558684), b4galnt1b (793635).
GM2 <=> GM1. UDP-D-galactose + GM2 <=> UDP + GM1 (R05941, EC 2.4.1.62). Catalysed by ganglioside galactosyltransferase: b3galt4 (101886595).
GM1 <=> GD1a. CMP-N-acetylneuraminate + GM1 <=> CMP + GD1a (R05942, EC 2.4.3.2). Catalysed by beta-galactoside alpha-2,3-sialyltransferase (sialyltransferase 4B): st3gal2.
GD1a <=> GT1a. CMP-N-acetylneuraminate + GD1a <=> CMP + GT1a (R05943, EC 2.4.3.-). Catalysed by alpha-N-acetyl-neuraminate alpha-2,8-sialyltransferase (sialyltransferase 8E): st8sia5.
GM2 <=> GM1. GM1 + H2O <=> GM2 + D-Galactose (R06010, EC 3.2.1.23). Catalysed by beta-galactosidase: glb1.
GM3 <=> GM2. GM2 + H2O <=> GM3 + N-Acetyl-D-galactosamine (R06004, EC 3.2.1.52). Catalysed by hexosaminidase: hexb, hexa.
GD3 <=> GD2. UDP-N-acetyl-D-galactosamine + GD3 <=> UDP + GD2 (R05946, EC 2.4.1.92). Catalysed by (N-Acetylneuraminyl)-galactosylglucosylceramide N-acetylgalactosaminyltransferase: b4galnt1a, b4galnt1b.
GD2 <=> GD1b. UDP-D-galactose + GD2 <=> UDP + GD1b (R05948, EC 2.4.1.62). Catalysed by ganglioside galactosyltransferase: b3galt4.
GD1b <=> GT1b. CMP-N-acetylneuraminate + GD1b <=> CMP + GT1b (R05949, EC 2.4.3.2). Catalysed by beta-galactoside alpha-2,3-sialyltransferase (sialyltransferase 4B): st3gal2.
GT1b <=> GQ1b. CMP-N-acetylneuraminate + GT1b <=> CMP + GQ1b (R05950, EC 2.4.99.-). Catalysed by alpha-N-acetyl-neuraminate alpha-2,8-sialyltransferase (sialyltransferase 8E): st8sia5.
GT3 <=> GT2. UDP-N-acetyl-D-galactosamine + GT3 <=> UDP + GT2 (R05952, EC 2.4.1.92). Catalysed by (N-Acetylneuraminyl)-galactosylglucosylceramide N-acetylgalactosaminyltransferase: b4galnt1a, b4galnt1b.
GT2 <=> GT1c. UDP-D-galactose + GT2 <=> UDP + GT1c (R05953, EC 2.4.1.62). Catalysed by ganglioside galactosyltransferase: b3galt4.
Choline phosphate <=> Choline. Choline phosphate + H2O <=> Choline + Orthophosphate (R06871, EC 3.1.3.75). Catalysed by phosphoethanolamine/phosphocholine phosphatase: phospho1 (100002812).
Phosphatidylethanolamine <=> Phosphatidate. Phosphatidylethanolamine + H2O <=> Ethanolamine + Phosphatidate (R02051, EC 3.1.4.4). Catalysed by phospholipase D1/2: pld1a, pld2, pld1b, si:ch211-168k14.2; phospholipase D3/4: pld3.
Phosphatidylethanolamine <=> Phosphatidylserine. Phosphatidylethanolamine + L-Serine <=> Phosphatidylserine + Ethanolamine (R07376, EC 2.7.8.29). Catalysed by phosphatidylserine synthase 2: ptdss2 (100004136).
CDP-diacylglycerol <=> Phosphatidylglycerophosphate. CDP-diacylglycerol + sn-Glycerol 3-phosphate <=> CMP + Phosphatidylglycerophosphate (R01801, EC 2.7.8.5). Catalysed by CDP-diacylglycerol---glycerol-3-phosphate 3-phosphatidyltransferase: pgs1 (100534896).
CDP-diacylglycerol + Phosphatidylglycerol <=> Cardiolipin. Phosphatidylglycerol + CDP-diacylglycerol <=> Cardiolipin + CMP (R02030, EC 2.7.8.41). Catalysed by cardiolipin synthase (CMP-forming): crls1 (405867).
D-Glucose 6-phosphate <=> D-Glucose. ATP + D-Glucose <=> ADP + D-Glucose 6-phosphate (R00299, EC 2.7.1.1, 2.7.1.2). Catalysed by hexokinase: hkdc1, hk2, hk1; glucokinase: gck.
D-Glucose 6-phosphate <=> D-Glucose. D-Glucose 6-phosphate + H2O <=> D-Glucose + Orthophosphate (R00303, EC 3.1.3.9). Catalysed by glucose-6-phosphatase: g6pc1b, g6pc1a.1, g6pc1a.2, g6pc3.
D-Glucose 6-phosphate <=> D-Fructose 6-phosphate (R00771, EC 5.3.1.9). Catalysed by glucose-6-phosphate isomerase: gpia, gpib.
D-Ornithine <=> 5-Amino-2-oxopentanoic acid. D-Ornithine + H2O + Oxygen <=> 5-Amino-2-oxopentanoic acid + Ammonia + Hydrogen peroxide (R02457, EC 1.4.3.3). Catalysed by D-amino-acid oxidase: dao.3, dao.2, dao.1.
Lactosylceramide <=> Glucosylceramide. Lactosylceramide + H2O <=> Glucosylceramide + D-Galactose (R03355, EC 3.2.1.23). Catalysed by beta-galactosidase: glb1.
Lactosylceramide <=> GA2. UDP-N-acetyl-D-galactosamine + Lactosylceramide <=> UDP + GA2 (R05938, EC 2.4.1.92). Catalysed by (N-Acetylneuraminyl)-galactosylglucosylceramide N-acetylgalactosaminyltransferase: b4galnt1a, b4galnt1b.
GA2 <=> Asialo-GM1. UDP-D-galactose + GA2 <=> UDP + Asialo-GM1 (R05956, EC 2.4.1.62). Catalysed by ganglioside galactosyltransferase: b3galt4.
Asialo-GM1 <=> GM1b. CMP-N-acetylneuraminate + Asialo-GM1 <=> CMP + GM1b (R05957, EC 2.4.3.2). Catalysed by beta-galactoside alpha-2,3-sialyltransferase (sialyltransferase 4B): st3gal2.
GM1b <=> GD1c. CMP-N-acetylneuraminate + GM1b <=> CMP + GD1c (R05958). Catalysed by alpha-N-acetyl-neuraminate alpha-2,8-sialyltransferase (sialyltransferase 8E): st8sia5.
Lactosylceramide <=> Lactosylceramide sulfate. 3'-Phosphoadenylyl sulfate + Lactosylceramide <=> Adenosine 3',5'-bisphosphate + Lactosylceramide sulfate (R12960, EC 2.8.2.11). Catalysed by galactosylceramide sulfotransferase: LOC101884228, gal3st1b, gal3st1a.
Lactosylceramide sulfate <=> Gangliotriaosylceramide-II3 sulfate. UDP-N-acetyl-D-galactosamine + Lactosylceramide sulfate <=> UDP + Gangliotriaosylceramide-II3 sulfate (R12962, EC 2.4.1.92). Catalysed by (N-Acetylneuraminyl)-galactosylglucosylceramide N-acetylgalactosaminyltransferase: b4galnt1a, b4galnt1b.
Lactosylceramide sulfate <=> Gangliotriaosylceramide-II3 sulfate. Gangliotriaosylceramide-II3 sulfate + H2O <=> Lactosylceramide sulfate + N-Acetyl-D-galactosamine (R12963, EC 3.2.1.52). Catalysed by hexosaminidase: hexb, hexa.
Lactosylceramide <=> Lactosylceramide sulfate. Lactosylceramide sulfate + H2O <=> Lactosylceramide + Sulfate (R12961, EC 3.1.6.8). Catalysed by arylsulfatase A: arsa.
Glutathione <=> Cys-Gly. Glutathione + H2O <=> Cys-Gly + L-Glutamate (R00494, EC 3.4.19.13). Catalysed by gamma-glutamyltranspeptidase / glutathione hydrolase: ggt7 (101882295); gamma-glutamyltranspeptidase / glutathione hydrolase / leukotriene-C4 hydrolase: ggt5b (100333757), si:ch73-59p9.2 (101884069), ggt1a (393387), ggt1l2.2 (566746), ggt1b (569014), ggt5a (569734).
Cys-Gly <=> Glycine + L-Cysteine. Cys-Gly + H2O <=> L-Cysteine + Glycine (R00899, EC 3.4.11.1, 3.4.11.2). Catalysed by leucyl aminopeptidase: zgc:152830 (767682); aminopeptidase N: LOC100004744 (100004744), anpepb.1 (322533), anpepla (555317), anpepa (555478); cytosol aminopeptidase: lap3 (562854).
Glutathione <=> (5-L-Glutamyl)-L-amino acid. Glutathione + L-Amino acid <=> Cys-Gly + (5-L-Glutamyl)-L-amino acid (R01262, EC 2.3.2.2). Catalysed by gamma-glutamyltranspeptidase / glutathione hydrolase: ggt7; gamma-glutamyltranspeptidase / glutathione hydrolase / leukotriene-C4 hydrolase: ggt5b, si:ch73-59p9.2, ggt1a, ggt1l2.2, ggt1b, ggt5a.
(5-L-Glutamyl)-L-amino acid <=> 5-Oxoproline. (5-L-Glutamyl)-L-amino acid <=> 5-Oxoproline + L-Amino acid (R03749, EC 4.3.2.9). Catalysed by gamma-glutamylcyclotransferase: ggcta, ggctb.
Glutathione <=> R-S-Glutathione. RX + Glutathione <=> Halide + R-S-Glutathione (R03522, EC 2.5.1.18). Catalysed by glutathione S-transferase: gsta.2 (100124622), 137487349, gstm.1 (324366), gstt2 (393493), gstt1b (393556), gsta.1 (406703), mgst3a (406736), mgst1.2 (431762), gsto1 (436894), mgst1.1 (449784), gsto2 (492500), gstt1a (563972), gstr (564619), mgst3b (567275), gstm.3 (568744), gstm.2 (571365), mgst2 (723997); glutathione S-transferase kappa 1: gstk1 (436833), gstk4 (678541); glutathione S-transferase P: gstp1.1 (553169), gstp1.2 (79381); glutathione transferase: lancl1 (494154).
R-S-Glutathione <=> R-S-Cysteinylglycine. R-S-Glutathione + H2O <=> R-S-Cysteinylglycine + L-Glutamate (R03916, EC 2.3.2.2). Catalysed by gamma-glutamyltranspeptidase / glutathione hydrolase: ggt7; gamma-glutamyltranspeptidase / glutathione hydrolase / leukotriene-C4 hydrolase: ggt5b, si:ch73-59p9.2, ggt1a, ggt1l2.2, ggt1b, ggt5a.
R-S-Cysteinylglycine <=> S-Substituted L-cysteine. R-S-Cysteinylglycine + H2O <=> S-Substituted L-cysteine + Glycine (R04951, EC 3.4.11.1, 3.4.11.2). Catalysed by leucyl aminopeptidase: zgc:152830; aminopeptidase N: LOC100004744, anpepb.1, anpepla, anpepa; cytosol aminopeptidase: lap3.
S-Substituted L-cysteine <=> S-Substituted N-acetyl-L-cysteine. Acetyl-CoA + S-Substituted L-cysteine <=> CoA + S-Substituted N-acetyl-L-cysteine (R04950, EC 2.3.1.80). Catalysed by N-acetyltransferase 8: nat8 (100002956), nat8l2 (100004652).
Glutathione disulfide <=> Glutathione. 2 Glutathione + NADP+ <=> Glutathione disulfide + NADPH + H+ (R00115, EC 1.8.1.7). Catalysed by glutathione reductase (NADPH): gsr (553575).
Glutathione <=> 5-Oxoproline + Cys-Gly. Glutathione <=> Cys-Gly + 5-Oxoproline (R11861, EC 4.3.2.7). Catalysed by glutathione-specific gamma-glutamylcyclotransferase: chac2 (557614), chac1 (563855).
Glutathione disulfide <=> Glutathione. Hydrogen peroxide + 2 Glutathione <=> Glutathione disulfide + 2 H2O (R00274, EC 1.11.1.9). Catalysed by glutathione peroxidase: gpx2 (100334384), gpx1a (352926), gpx8 (393191), gpx1b (447895), gpx7 (552981), gpx9 (794084), gpx3 (798788).
Glutathione disulfide <=> Glutathione. Insulin + 2 Glutathione <=> Reduced insulin + Glutathione disulfide (R02824, EC 1.8.4.2). Catalysed by protein-disulfide reductase (glutathione): txndc12 (324900).
Glutathione disulfide <=> Glutathione. Lipid hydroperoxide + 2 Glutathione <=> Lipid + Glutathione disulfide + 2 H2O (R03167, EC 1.11.1.12). Catalysed by phospholipid-hydroperoxide glutathione peroxidase: gpx4a (352928), gpx4b (352929).
Glutathione disulfide <=> Glutathione. Protein dithiol + Glutathione disulfide <=> Protein disulfide + 2 Glutathione (R03915, EC 1.8.4.2). Catalysed by protein-disulfide reductase (glutathione): txndc12.
Glutathione disulfide <=> Glutathione. 2 Glutathione + ROOH <=> Glutathione disulfide + H2O + ROH (R12578, EC 1.11.1.27). Catalysed by peroxiredoxin 6: prdx6.
Lc4Cer <=> 3'-isoLM1. CMP-N-acetylneuraminate + Lc4Cer <=> CMP + 3'-isoLM1 (R06153, EC 2.4.3.6). Catalysed by N-acetyllactosaminide alpha-2,3-sialyltransferase (sialyltransferase 6): st3gal3a (393326), st3gal3b (407659); beta-galactoside alpha-2,3-sialyltransferase (sialyltransferase 4C): st3gal4 (504044).
Paragloboside <=> nLc5Cer. UDP-N-acetyl-D-glucosamine + Paragloboside <=> UDP + nLc5Cer (R05975, EC 2.4.1.149). Catalysed by N-acetyllactosaminide beta-1,3-N-acetylglucosaminyltransferase: si:dkey-175m17.6 (100007286), b3gnt2a (405766), si:dkey-160o24.3 (558930), b3gnt2b (793362); beta-1,3-N-acetylglucosaminyltransferase 3: b3gnt3.2 (100002020), b3gnt3.4 (561172).
nLc5Cer <=> nLc6Cer. UDP-D-galactose + nLc5Cer <=> UDP + nLc6Cer (R06033, EC 2.4.1.-). Catalysed by beta-1,4-galactosyltransferase 1: b4galt1, b4galt1l; beta-1,4-galactosyltransferase 3: si:dkey-199f5.8, b4galt3; beta-1,4-galactosyltransferase 4: b4galt4.
IV2Fuc-nLc4Cer <=> III3,IV2Fuc-nLc4Cer. GDP-L-fucose + IV2Fuc-nLc4Cer <=> GDP + III3,IV2Fuc-nLc4Cer (R06095, EC 2.4.1.152). Catalysed by 4-galactosyl-N-acetylglucosaminide 3-alpha-L-fucosyltransferase: fut9b.5 (100093713), zgc:165582 (100124609), fut9d (503885), ft2 (792063), fut9a (796410).
Paragloboside <=> III3Fuc-nLc4Cer. GDP-L-fucose + Paragloboside <=> GDP + III3Fuc-nLc4Cer (R06025, EC 2.4.1.152). Catalysed by 4-galactosyl-N-acetylglucosaminide 3-alpha-L-fucosyltransferase: fut9b.5, zgc:165582, fut9d, ft2, fut9a.
L-Fucose <=> L-Fucono-1,5-lactone. L-Fucose + NAD+ <=> L-Fucono-1,5-lactone + NADH + H+ (R08926, EC 1.1.1.122). Catalysed by D-threo-aldose 1-dehydrogenase: hsd17b14.
Dolichyl diphosphate <=> Dolichyl phosphate. Dolichyl diphosphate + H2O <=> Dolichyl phosphate + Orthophosphate (R01004, EC 3.6.1.43). Catalysed by dolichyldiphosphatase: dolpp1 (474331).
Peptide <=> L-Proline. Peptide + H2O <=> L-Proline + Peptide (R00135, EC 3.4.11.5). Catalysed by cytosol aminopeptidase: lap3.
Pyridoxal <=> Pyridoxal phosphate. Pyridoxal phosphate + H2O <=> Pyridoxal + Orthophosphate (R00173, EC 3.1.3.74). Catalysed by pyridoxal phosphatase: pdxp; pyridoxal phosphate phosphatase PHOSPHO2: phospho2.
P1,P3-Bis(5'-adenosyl) triphosphate <=> ADP. P1,P3-Bis(5'-adenosyl) triphosphate + H2O <=> ADP + AMP (R00187, EC 3.6.1.29). Catalysed by bis(5'-adenosyl)-triphosphatase: fhit (393713); ectonucleotide pyrophosphatase/phosphodiesterase family member 4: enpp4 (550586).
4-Hydroxy-2-oxoglutarate <=> Glyoxylate. 4-Hydroxy-2-oxoglutarate <=> Pyruvate + Glyoxylate (R00470, EC 4.1.3.16). Catalysed by 4-hydroxy-2-oxoglutarate aldolase: hoga1.
L-Asparagine <=> L-Aspartate. L-Asparagine + H2O <=> L-Aspartate + Ammonia (R00485, EC 3.5.1.1). Catalysed by L-asparaginase / beta-aspartyl-peptidase: asrgl1 (541402), si:dkey-103j14.5 (570552).
L-Asparagine <=> L-Aspartate. ATP + L-Aspartate + L-Glutamine + H2O <=> AMP + Diphosphate + L-Asparagine + L-Glutamate (R00578, EC 6.3.5.4). Catalysed by asparagine synthase (glutamine-hydrolysing): asns (394138).
ITP <=> IDP. ITP + H2O <=> IDP + Orthophosphate (R00719, EC 3.6.1.5). Catalysed by apyrase: entpd3, entpd8, entpd1.
IDP <=> IMP. IDP + H2O <=> IMP + Orthophosphate (R00961, EC 3.6.1.5, 3.6.1.6, 3.6.1.64). Catalysed by apyrase: entpd3, entpd8, entpd1; ectonucleoside triphosphate diphosphohydrolase 5/6: entpd6, entpd5a; soluble calcium-activated nucleotidase 1: cant1a, cant1b; ectonucleoside triphosphate diphosphohydrolase 4: entpd4; U8 snoRNA-decapping enzyme: zgc:103759 (449987).
ITP <=> IMP. ITP + H2O <=> IMP + Diphosphate (R00720, EC 3.6.1.66). Catalysed by XTP/dITP diphosphohydrolase: itpa.
ITP <=> IDP. ATP + IDP <=> ADP + ITP (R00722, EC 2.7.4.6). Catalysed by nucleoside-diphosphate kinase: nme2b.1, nme2b.2, nme3, nme7, nme2a, nme4, nme6.
Ethanol <=> Acetaldehyde. Ethanol + NADP+ <=> Acetaldehyde + NADPH + H+ (R00746, EC 1.1.1.2). Catalysed by alcohol dehydrogenase (NADP+): akr1a1a, akr1a1b.
Ethanol <=> Acetaldehyde. Ethanol + NAD+ <=> Acetaldehyde + NADH + H+ (R00754, EC 1.1.1.1). Catalysed by S-(hydroxymethyl)glutathione dehydrogenase / alcohol dehydrogenase: adh5, adh8a, adh5l, adh8b, zgc:77938.
D-Sorbitol <=> D-Fructose. D-Sorbitol + NAD+ <=> D-Fructose + NADH + H+ (R00875, EC 1.1.1.14). Catalysed by L-iditol 2-dehydrogenase: sord.
P1,P4-Bis(5'-uridyl) tetraphosphate <=> UTP. P1,P4-Bis(5'-uridyl) tetraphosphate + H2O <=> UTP + UMP (R00969, EC 3.6.1.17). Catalysed by bis(5'-nucleosidyl)-tetraphosphatase: nudt2.
Dolichyl phosphate D-mannose <=> GDP-mannose + Dolichyl phosphate. GDP-mannose + Dolichyl phosphate <=> GDP + Dolichyl phosphate D-mannose (R01009, EC 2.4.1.83). Catalysed by dolichol-phosphate mannosyltransferase: dpm1 (445202); dolichol phosphate-mannose biosynthesis regulatory protein: dpm2; dolichol-phosphate mannosyltransferase subunit 3: dpm3 (393782).
D-Ribose <=> D-Ribose 5-phosphate. ATP + D-Ribose <=> ADP + D-Ribose 5-phosphate (R01051, EC 2.7.1.15). Catalysed by ribokinase: rbks (415207).
ADP-ribose <=> D-Ribose 5-phosphate. ADP-ribose + H2O <=> AMP + D-Ribose 5-phosphate (R01054, EC 3.6.1.13, 3.6.1.53). Catalysed by manganese-dependent ADP-ribose/CDP-alcohol diphosphatase: adprm (393393); ADP-ribose diphosphatase / 8-oxo-dGDP phosphatase / ADP-D-ribose pyrophosphorylase: nudt5 (415176); ADP-ribose diphosphatase: nudt9 (406661).
Histamine <=> L-Histidine. L-Histidine <=> Histamine + CO2 (R01167, EC 4.1.1.22). Catalysed by histidine decarboxylase: hdc (793609).
P1,P4-Bis(5'-guanosyl) tetraphosphate <=> GTP. P1,P4-Bis(5'-guanosyl) tetraphosphate + H2O <=> GTP + GMP (R01232, EC 3.6.1.17). Catalysed by bis(5'-nucleosidyl)-tetraphosphatase: nudt2.
2-Oxosuccinamate <=> Oxaloacetate. 2-Oxosuccinamate + H2O <=> Oxaloacetate + Ammonia (R00348, EC 3.5.1.3). Catalysed by omega-amidase: nit2.
Acyl-[acyl-carrier protein] <=> trans-2,3-Dehydroacyl-[acyl-carrier protein]. Acyl-[acyl-carrier protein] + NADP+ <=> trans-2,3-Dehydroacyl-[acyl-carrier protein] + NADPH + H+ (R01404, EC 1.3.1.-). Catalysed by fatty acid synthase, animal type: fasn; mitochondrial enoyl-[acyl-carrier protein] reductase / trans-2-enoyl-CoA reductase: LOC101884755, mecr.
D-Xylose <=> D-Xylonolactone. D-Xylose + NADP+ <=> D-Xylonolactone + NADPH + H+ (R01430, EC 1.1.1.179). Catalysed by dihydrodiol dehydrogenase / D-xylose 1-dehydrogenase (NADP): dhdh.1 (406433), dhdh.2 (449558).
D-Xylose <=> Xylitol. Xylitol + NADP+ <=> D-Xylose + NADPH + H+ (R01431, EC 1.1.1.21). Catalysed by aldehyde reductase: akr1b1.2.
Cob(I)alamin <=> Cobamide coenzyme. ATP + Cob(I)alamin <=> Triphosphate + Cobamide coenzyme (R01492, EC 2.5.1.17). Catalysed by cob(I)alamin adenosyltransferase: mmab.
Deoxycytidine <=> dCMP. dCMP + H2O <=> Deoxycytidine + Orthophosphate (R01664, EC 3.1.3.5, 3.1.3.89). Catalysed by 5'-nucleotidase: nt5m, nt5c2a, nt5c2l1, nt5c2b, LOC560627, nt5c1bb, nt5c1aa, nt5c1ba, nt5c1ab; 5'-deoxynucleotidase: hddc2; 5'-nucleotidase: nt5e.
Deoxycytidine <=> dCMP. ATP + Deoxycytidine <=> ADP + dCMP (R01666, EC 2.7.1.74). Catalysed by deoxycitidine/deoxyadenosine/deoxyguanosine kinase: dck, zgc:110540.
Butanoic acid <=> Butanoyl-CoA. ATP + Butanoic acid + CoA <=> AMP + Diphosphate + Butanoyl-CoA (R01176, EC 6.2.1.2). Catalysed by medium-chain acyl-CoA synthetase: acsm3 (100002035).
Pyridoxal <=> 4-Pyridoxate. Pyridoxal + Oxygen + H2O <=> 4-Pyridoxate + Hydrogen peroxide (R01709, EC 1.2.3.1). Catalysed by aldehyde oxidase: aox6, aox5.
Pyridoxal <=> Pyridoxamine. Pyridoxamine + H2O + Oxygen <=> Pyridoxal + Ammonia + Hydrogen peroxide (R01710, EC 1.4.3.5). Catalysed by pyridoxamine 5'-phosphate oxidase: pnpo.
Pyridoxal <=> Pyridoxine. Pyridoxine + Oxygen <=> Pyridoxal + Hydrogen peroxide (R01711, EC 1.4.3.5). Catalysed by pyridoxamine 5'-phosphate oxidase: pnpo.
(R)-S-Lactoylglutathione <=> (R)-Lactate. (R)-S-Lactoylglutathione + H2O <=> Glutathione + (R)-Lactate (R01736, EC 3.1.2.6). Catalysed by hydroxyacylglutathione hydrolase: hagh (336977).
D-Sorbitol <=> alpha-D-Glucose. D-Sorbitol + NADP+ <=> alpha-D-Glucose + NADPH + H+ (R01787, EC 1.1.1.21). Catalysed by aldehyde reductase: akr1b1.2.
Sedoheptulose <=> Sedoheptulose 7-phosphate. ATP + Sedoheptulose <=> ADP + Sedoheptulose 7-phosphate (R01844, EC 2.7.1.14). Catalysed by sedoheptulokinase: shpk (100001676).
D-Glucosamine <=> D-Glucosamine 6-phosphate. ATP + D-Glucosamine <=> ADP + D-Glucosamine 6-phosphate (R01961, EC 2.7.1.1). Catalysed by hexokinase: hkdc1, hk2, hk1.
Histamine <=> Imidazole-4-acetaldehyde. Histamine + Oxygen + H2O <=> Imidazole-4-acetaldehyde + Ammonia + Hydrogen peroxide (R02150, EC 1.4.3.22). Catalysed by diamine oxidase: aoc1.
Imidazole-4-acetaldehyde <=> Imidazole-4-acetate. Imidazole-4-acetaldehyde + NAD+ + H2O <=> Imidazole-4-acetate + NADH + H+ (R04065, EC 1.2.1.3). Catalysed by aldehyde dehydrogenase (NAD+): aldh3a1, aldh3a2a, aldh2.2, aldh2.1, aldh3a2b, aldh16a1; aldehyde dehydrogenase family 9 member A1: aldh9a1a.1, aldh9a1a.2, aldh9a1b; aldehyde dehydrogenase family 7 member A1: aldh7a1.
Histamine <=> N-Methylhistamine. S-Adenosyl-L-methionine + Histamine <=> S-Adenosyl-L-homocysteine + N-Methylhistamine (R02155, EC 2.1.1.8). Catalysed by histamine N-methyltransferase: hnmt (445242).
N-Methylhistamine <=> Methylimidazole acetaldehyde. N-Methylhistamine + H2O + Oxygen <=> Methylimidazole acetaldehyde + Ammonia + Hydrogen peroxide (R04674, EC 1.4.3.22, 1.4.3.4). Catalysed by monoamine oxidase: maoa, si:ch211-127i16.2; diamine oxidase: aoc1.
Methylimidazole acetaldehyde <=> Methylimidazoleacetic acid. Methylimidazole acetaldehyde + NAD+ + H2O <=> Methylimidazoleacetic acid + NADH + H+ (R04996, EC 1.2.1.5). Catalysed by aldehyde dehydrogenase (NAD(P)+): aldh3b1, aldh3b4.
5alpha-Pregnane-3,20-dione <=> Progesterone. 5alpha-Pregnane-3,20-dione + NADP+ <=> Progesterone + NADPH + H+ (R02208, EC 1.3.1.22). Catalysed by 3-oxo-5-alpha-steroid 4-dehydrogenase 1: srd5a1; 3-oxo-5-alpha-steroid 4-dehydrogenase 2: srd5a2b, srd5a2a; 3-oxo-5-alpha-steroid 4-dehydrogenase 3 / polyprenol reductase: srd5a3.
Prostaglandin H2 <=> Prostaglandin G2. Prostaglandin H2 + Acceptor + H2O <=> Prostaglandin G2 + Reduced acceptor (R00073, EC 1.14.99.1). Catalysed by prostaglandin-endoperoxide synthase 1: ptgs1 (246226); prostaglandin-endoperoxide synthase 2: ptgs2a (246227), ptgs2b (559020).
Prostaglandin G2 <=> Arachidonate. Arachidonate + 2 Oxygen <=> Prostaglandin G2 (R01590, EC 1.14.99.1). Catalysed by prostaglandin-endoperoxide synthase 1: ptgs1; prostaglandin-endoperoxide synthase 2: ptgs2a, ptgs2b.
Arachidonate <=> Phosphatidylcholine. Phosphatidylcholine + H2O <=> 1-Acyl-sn-glycero-3-phosphocholine + Arachidonate (R01317, EC 3.1.1.4). Catalysed by secretory phospholipase A2: proca1, pla2g12a, pla2g12b, pla2g10, pla2g1b, pla2g3; phospholipase B1, membrane-associated: si:dkey-177p2.18, plb1; cytosolic phospholipase A2: pla2g4cl1, si:ch73-55i23.1, pla2g4aa, zgc:101699, pla2g4ab, pla2g4f.2, pla2g4f.1; calcium-independent phospholipase A2: pla2g6; HRAS-like suppressor 3: rarres3l, rarres3.
Arachidonate <=> 12(S)-HPETE. Arachidonate + Oxygen <=> 12(S)-HPETE (R01596, EC 1.13.11.31). Catalysed by arachidonate 12-lipoxygenase: alox12 (322732).
12(S)-HPETE <=> Hepoxilin A3 (R07039, EC 5.4.4.7). Catalysed by hydroperoxy icosatetraenoate dehydratase/isomerase: si:dkey-17e16.9 (794132).
12(S)-HPETE <=> Hepoxilin B3 (R07040, EC 5.4.4.7). Catalysed by hydroperoxy icosatetraenoate dehydratase/isomerase: si:dkey-17e16.9.
Arachidonate <=> 14,15-EET. Arachidonate + Oxygen + NADPH + H+ <=> 14,15-EET + NADP+ + H2O (R07048, EC 1.14.14.1). Catalysed by cytochrome P450 family 2 subfamily J: cyp2p8 (100034366), cyp2p7 (100034406), cyp2p6 (393108), cyp2p9 (393592), cyp2p10 (399485), cyp2j20 (797309).
14,15-EET <=> 14,15-DHET. 14,15-EET + H2O <=> 14,15-DHET (R07108, EC 3.3.2.10). Catalysed by soluble epoxide hydrolase / lipid-phosphate phosphatase: ephx2.
Arachidonate <=> 11,12-EET. Arachidonate + Oxygen + NADPH + H+ <=> 11,12-EET + NADP+ + H2O (R07050, EC 1.14.14.1). Catalysed by cytochrome P450 family 2 subfamily J: cyp2p8, cyp2p7, cyp2p6, cyp2p9, cyp2p10, cyp2j20.
11,12-EET <=> 11,12-DHET. 11,12-EET + H2O <=> 11,12-DHET (R07109, EC 3.3.2.10). Catalysed by soluble epoxide hydrolase / lipid-phosphate phosphatase: ephx2.
Arachidonate <=> 8,9-EET. Arachidonate + Oxygen + NADPH + H+ <=> 8,9-EET + NADP+ + H2O (R07051, EC 1.14.14.1). Catalysed by cytochrome P450 family 2 subfamily J: cyp2p8, cyp2p7, cyp2p6, cyp2p9, cyp2p10, cyp2j20.
8,9-EET <=> 8,9-DHET. 8,9-EET + H2O <=> 8,9-DHET (R07110, EC 3.3.2.10). Catalysed by soluble epoxide hydrolase / lipid-phosphate phosphatase: ephx2.
Arachidonate <=> 5,6-EET. Arachidonate + Oxygen + NADPH + H+ <=> 5,6-EET + NADP+ + H2O (R07052, EC 1.14.14.1). Catalysed by cytochrome P450 family 2 subfamily J: cyp2p8, cyp2p7, cyp2p6, cyp2p9, cyp2p10, cyp2j20.
5,6-EET <=> 5,6-DHET. 5,6-EET + H2O <=> 5,6-DHET (R07111, EC 3.3.2.10). Catalysed by soluble epoxide hydrolase / lipid-phosphate phosphatase: ephx2.
Prostaglandin H2 <=> Prostaglandin I2 (R02267, EC 5.3.99.4). Catalysed by prostacyclin synthase: ptgis (559148).
Prostaglandin D2 <=> Prostaglandin H2. Prostaglandin H2 <=> Prostaglandin D2 (R02266, EC 5.3.99.2). Catalysed by prostaglandin-H2 D-isomerase: ptgdsb.1 (336492), ptgdsb.2 (751701), zgc:153704 (767759).
Thromboxane A2 <=> Prostaglandin H2. Prostaglandin H2 <=> Thromboxane A2 (R02268, EC 5.3.99.5). Catalysed by thromboxane-A synthase: tbxas1 (792041).
Nicotinamide-beta-riboside <=> Nicotinamide. Nicotinamide-beta-riboside + Orthophosphate <=> Nicotinamide + alpha-D-Ribose 1-phosphate (R02294, EC 2.4.2.1). Catalysed by purine-nucleoside phosphorylase: pnp4b, pnp6, pnp5b, pnp5a.
Nicotinamide-beta-riboside <=> Nicotinamide D-ribonucleotide. Nicotinamide D-ribonucleotide + H2O <=> Nicotinamide-beta-riboside + Orthophosphate (R02323, EC 3.1.3.5). Catalysed by 5'-nucleotidase: nt5m, nt5c2a, nt5c2l1, nt5c2b, LOC560627, nt5c1bb, nt5c1aa, nt5c1ba, nt5c1ab; 5'-nucleotidase: nt5e.
Nicotinamide D-ribonucleotide <=> NAD+. NAD+ + H2O <=> AMP + Nicotinamide D-ribonucleotide (R00103, EC 3.6.1.22, 3.6.1.9). Catalysed by ectonucleotide pyrophosphatase/phosphodiesterase family member 1/3: LOC100536156, enpp1; NAD+ diphosphatase: nudt12, nudt13.
Nicotinamide D-ribonucleotide <=> NAD+. ATP + Nicotinamide D-ribonucleotide <=> Diphosphate + NAD+ (R00137, EC 2.7.7.1, 2.7.7.18). Catalysed by nicotinamide mononucleotide adenylyltransferase: nmnat2, nmnat1.
Nicotinamide D-ribonucleotide <=> Nicotinamide. Nicotinamide D-ribonucleotide + Diphosphate <=> Nicotinamide + 5-Phospho-alpha-D-ribose 1-diphosphate (R01271, EC 2.4.2.12). Catalysed by nicotinamide phosphoribosyltransferase: nampt1 (100330160), nampt2 (324211).
Nicotinamide-beta-riboside <=> Nicotinamide D-ribonucleotide. ATP + Nicotinamide-beta-riboside <=> ADP + Nicotinamide D-ribonucleotide (R02324, EC 2.7.1.22). Catalysed by nicotinamide/nicotinate riboside kinase: mibp2, nmrk1, mibp.
Bilirubin <=> Bilirubin beta-diglucuronide. 2 UDP-glucuronate + Bilirubin <=> 2 UDP + Bilirubin beta-diglucuronide (R02389, EC 2.4.1.17). Catalysed by glucuronosyltransferase: ugt5e1, ugt2a1, ugt1a2, ugt1a7, ugt1b2, ugt2b1, ugt1a6, ugt1a5, ugt1b5, ugt2a3, ugt1a4, ugt2b5, ugt1b3, ugt5b1, ugt5b3, ugt5d1, ugt5a5, ugt5a4, ugt5b2, ugt5f1, ugt5a3, ugt1ab, ugt2a2, ugt5g2, ugt1b1, ugt5g1, 571561, ugt5a1, ugt1a1, ugt5b6, ugt5c2, ugt2a5, ugt5a2, ugt5b4, ugt2a4, ugt2b6, ugt1b4, ugt1b7.
Bilirubin <=> Biliverdin. Bilirubin + NAD+ <=> Biliverdin + NADH + H+ (R02391, EC 1.3.1.24). Catalysed by biliverdin reductase: blvra (767661); biliverdin reductase / flavin reductase: blvrb (436959).
Bilirubin <=> Biliverdin. Bilirubin + NADP+ <=> Biliverdin + NADPH + H+ (R02393, EC 1.3.1.24). Catalysed by biliverdin reductase: blvra; biliverdin reductase / flavin reductase: blvrb.
Cysteamine <=> Hypotaurine. Cysteamine + Oxygen <=> Hypotaurine (R02467, EC 1.13.11.19). Catalysed by cysteamine dioxygenase: adob (406474), adoa (494091).
Deoxycytidine <=> Deoxyuridine. Deoxycytidine + H2O <=> Deoxyuridine + Ammonia (R02485, EC 3.5.4.5). Catalysed by cytidine deaminase: cdab, zgc:103586, cdaa.
Deoxyuridine <=> dUMP. ATP + Deoxyuridine <=> ADP + dUMP (R02099, EC 2.7.1.21). Catalysed by thymidine kinase: tk1, tk2.
Deoxyuridine <=> dUMP. dUMP + H2O <=> Deoxyuridine + Orthophosphate (R02102, EC 3.1.3.5, 3.1.3.89). Catalysed by 5'-nucleotidase: nt5m, nt5c2a, nt5c2l1, nt5c2b, LOC560627, nt5c1bb, nt5c1aa, nt5c1ba, nt5c1ab; 5'-deoxynucleotidase: hddc2; 5'-nucleotidase: nt5e.
Deoxyuridine <=> Uracil. Deoxyuridine + Orthophosphate <=> Uracil + 2-Deoxy-D-ribose 1-phosphate (R02484, EC 2.4.2.3, 2.4.2.4, 2.4.2.1). Catalysed by uridine phosphorylase: upp2, upp1; thymidine phosphorylase: tymp; purine-nucleoside phosphorylase: pnp4b, pnp6, pnp5b, pnp5a.
(R)-Lactaldehyde <=> Methylglyoxal. (R)-Lactaldehyde + NAD+ <=> Methylglyoxal + NADH + H+ (R02527, EC 1.1.1.79). Catalysed by glyoxylate/hydroxypyruvate reductase: grhprb, grhpra.
(R)-S-Lactoylglutathione <=> Methylglyoxal. (R)-S-Lactoylglutathione <=> Glutathione + Methylglyoxal (R02530, EC 4.4.1.5). Catalysed by lactoylglutathione lyase: glo1 (368213).
Prostaglandin F2alpha <=> Prostaglandin E2. Prostaglandin F2alpha + NADP+ <=> Prostaglandin E2 + NADPH + H+ (R02581, EC 1.1.1.184, 1.1.1.189). Catalysed by carbonyl reductase 1: cbr1l, cbr1.
Prostaglandin E2 <=> Prostaglandin H2. Prostaglandin H2 <=> Prostaglandin E2 (R02265, EC 5.3.99.3). Catalysed by microsomal prostaglandin-E synthase 2: ptges2 (799964); microsomal prostaglandin-E synthase 1: ptges (544666); cytosolic prostaglandin-E synthase: ptges3a (406449), ptges3b (415227).
N-Trimethyl-2-aminoethylphosphonate <=> CMP-N-trimethyl-2-aminoethylphosphonate. CTP + N-Trimethyl-2-aminoethylphosphonate <=> Diphosphate + CMP-N-trimethyl-2-aminoethylphosphonate (R02590, EC 2.7.7.15). Catalysed by choline-phosphate cytidylyltransferase: pcyt1ba, pcyt1aa, pcyt1ab, pcyt1bb.
CMP-N-trimethyl-2-aminoethylphosphonate <=> Diacylglyceryl-N-trimethyl-2-aminoethylphosphonate. CMP-N-trimethyl-2-aminoethylphosphonate + 1,2-Diacyl-sn-glycerol <=> CMP + Diacylglyceryl-N-trimethyl-2-aminoethylphosphonate (R04922, EC 2.7.8.2). Catalysed by diacylglycerol cholinephosphotransferase: chpt1; choline/ethanolamine phosphotransferase: cept1a, cept1b.
beta-D-Fructose 2,6-bisphosphate <=> beta-D-Fructose 6-phosphate. beta-D-Fructose 2,6-bisphosphate + H2O <=> beta-D-Fructose 6-phosphate + Orthophosphate (R02731, EC 3.1.3.46). Catalysed by 6-phosphofructo-2-kinase / fructose-2,6-biphosphatase 3: pfkfb3 (554477); fructose-2,6-bisphosphatase: tigarb (393160), tigara (664696).
beta-D-Fructose 6-phosphate <=> alpha-D-Glucose 6-phosphate. alpha-D-Glucose 6-phosphate <=> beta-D-Fructose 6-phosphate (R02740, EC 5.3.1.9). Catalysed by glucose-6-phosphate isomerase: gpia, gpib.
2-Deoxy-D-ribose 1-phosphate <=> 2-Deoxy-D-ribose 5-phosphate (R02749, EC 5.4.2.7). Catalysed by phosphoglucomutase / phosphopentomutase: pgm2.
2-Deoxy-D-ribose 5-phosphate <=> D-Glyceraldehyde 3-phosphate. 2-Deoxy-D-ribose 5-phosphate <=> D-Glyceraldehyde 3-phosphate + Acetaldehyde (R01066, EC 4.1.2.4). Catalysed by deoxyribose-phosphate aldolase: dera (450077).
2-Deoxy-D-ribose 5-phosphate <=> Deoxyribose. 2-Deoxy-D-ribose 5-phosphate + ADP <=> Deoxyribose + ATP (R02750, EC 2.7.1.15). Catalysed by ribokinase: rbks.

This pathway is Metabolic pathways - Danio rerio (zebrafish).
KEGG pathway dre01100
